Longilinea_sp (FreilichLab/Supplementary_methanogenesis): Histidine metabolism
Organism: an organism or community that the file does not name
7 reactions and 8 genes.
The model file names no subsystems; reactions are grouped by the subsystem or pathway that their identifiers have in BiGG, VMH, KEGG or MetaCyc, so a group may be only a fragment of its pathway.

reaction | equation | compartment | EC | gene rule | PMID
4,5-Dihydro-4-oxo-5-imidazolepropanoate hydro-lyase | 4-Imidazolone-5-propanoate <-> H2O + Urocanate | cytosol_0 | 4.2.1.49 | fig_6666666_929602_peg_2067 | -
L histidine ammonia lyase urocanate forming | NH3 + Urocanate -> L-Histidine | cytosol_0 | 4.3.1.3 | - | -
4-imidazolone-5-propanoate amidohydrolase | H2O + 4-Imidazolone-5-propanoate <-> N-Formimino-L-glutamate | cytosol_0 | 3.5.2.7 | fig_6666666_929602_peg_1700 | -
5-Formiminotetrahydrofolate:L-glutamate N-formiminotransferase | L-Glutamate + 5-Formiminotetrahydrofolate <-> N-Formimino-L-glutamate + Tetrahydrofolate | cytosol_0 | 2.1.2.5 | fig_6666666_929602_peg_1721 or fig_6666666_929602_peg_1784 or fig_6666666_929602_peg_141 | -
N-Formimino-L-glutamate formiminohydrolase | Formamide + L-Glutamate -> N-Formimino-L-glutamate + H2O | cytosol_0 | 3.5.3.8 | fig_6666666_929602_peg_854 | -
Reaction Added from: gene association: original name:S-adenosyl-L-methionine:L-histidine N-methyltransferase added from:Thermomicrobium_SEED_model | H+ + 1-Methylhistidine + S-Adenosyl-homocysteine -> S-Adenosyl-L-methionine + L-Histidine | cytosol_0 | 2.1.1.- | - | -
N-Formyl-L-aspartate amidohydrolase | N-Formyl-L-aspartate + H2O <-> Formate + L-Aspartate | cytosol_0 | 3.5.1.15, 3.5.1.8 | fig_6666666_929602_peg_1748 or fig_6666666_929602_peg_1315 | -